One subsystem of Generated from BioCyc Pathway/Genome Database (SystemsBioinformatics/pub-data), a genome-scale metabolic model of an organism or community that the file does not name: 3 reactions and 3 genes.
The model file names no subsystems; reactions are grouped by the subsystem or pathway that their identifiers have in BiGG, VMH, KEGG or MetaCyc, so a group may be only a fragment of its pathway.

reaction | equation | compartment | EC | gene rule | PMID
MraY transferase | UDP-N-acetyl-alpha-D-muramoyl-L-alanyl-gamma-D-glutamyl-L-lysyl-D-alanyl-D-alanine + di-trans,octa-cis-undecaprenyl phosphate ⇌ undecaprenyl-diphospho-N-acetylmuramoyl-L-alanyl-gamma-D-glutamyl-L-lysyl- D-alanyl-D-alanine + UMP | CCO-CYTOSOL | 2.7.8.13 | BP3026 | -
MurG transferase | undecaprenyl-diphospho-N-acetylmuramoyl-L-alanyl-gamma-D-glutamyl-L-lysyl- D-alanyl-D-alanine + UDP-N-acetyl-alpha-D-glucosamine ⇌ ditrans,octacis-undecaprenyldiphospho-N-acetyl-(N-acetyl-beta-D-glucosaminyl)muramoyl-L-alanyl-gamma-D-glutamyl-L-lysyl-D-alanyl-D-alanine + UDP + H+ | CCO-CYTOSOL | 2.4.1.227 | BP3023 | -
RXN-11065 | 2 a peptidoglycan dimer (S. aureus) → a peptidoglycan with D,D cross-link (S. aureus) + D-alanine | CCO-CYTOSOL | 3.4.16.4 | BP0102 | -

Genes: BP3026, BP3023, BP0102

Subsystem: peptidoglycan biosynthesis II (staphylococci)